One subsystem of . (ModelSEED/MicrobiomeNotebooks), a genome-scale metabolic model of Bifidobacterium breve DSM 20213 = JCM 1192: 6 reactions.
The model file names no subsystems; reactions are grouped by the subsystem or pathway that their identifiers have in BiGG, VMH, KEGG or MetaCyc, so a group may be only a fragment of its pathway.

1. ATP:cobinamide Cobeta-adenosyltransferase, EC 2.5.1.17
   ATP + H+ + Cobinamide → Triphosphate + Adenosyl cobinamide  (cytosol)

2. Adenosyl cobinamide kinase, EC 2.7.1.156
   Adenosyl cobinamide + ATP → Adenosyl cobinamide phosphate + ADP + H+  (cytosol)

3. Adenosyl cobinamide phosphate guanyltransferase, EC 2.7.7.62
   GTP + Adenosyl cobinamide phosphate → Adenosylcobinamide-GDP + PPi + H+  (cytosol)

4. Adenosylcobalamin 5'-phosphate synthase, EC 2.7.8.26
   alpha-Ribazole + Adenosylcobinamide-GDP → H+ + GMP + Calomide  (cytosol)

5. Nicotinate-nucleotide:dimethylbenzimidazole phospho-D-ribosyltransferase, EC 2.4.2.21
   Nicotinate ribonucleotide + Dimethylbenzimidazole → H+ + Niacin + alpha-Ribazole 5'-phosphate  (cytosol)

6. alpha-ribazole 5-phosphate phosphatase, EC 3.1.3.73
   alpha-Ribazole 5'-phosphate + H2O → alpha-Ribazole + Phosphate  (cytosol)

Subsystem: Porphyrin and chlorophyll metabolism